Alanine, aspartate and glutamate metabolism in Intestinibacter bartlettii
Subsystem of 261299.0 (lanl/friendlyNets), a genome-scale metabolic model of Intestinibacter bartlettii. It holds 17 reactions and 31 genes.
The model file names no subsystems; reactions are grouped by the subsystem or pathway that their identifiers have in BiGG, VMH, KEGG or MetaCyc, so a group may be only a fragment of its pathway.

reaction | equation | compartment | EC | gene rule | PMID
Carbon-dioxide:ammonia ligase (ADP-forming,carbamate-phosphorylating) | H2O + 2 ATP + CO2 + NH3 => Carbamoylphosphate + 2 ADP + Phosphate + 3 H+ | cytosol | 6.3.4.16, 6.3.4.16- | UWO79702.1 | -
L-Aspartic acid:oxygen oxidoreductase (deaminating) | O2 + H2O + L-Aspartate => NH3 + H2O2 + Oxaloacetate | cytosol | 1.4.3.16, 1.4.3.2 | UWO81151.1 | -
L-Aspartate:2-oxoglutarate aminotransferase | 2-Oxoglutarate + L-Aspartate <=> L-Glutamate + Oxaloacetate | cytosol | 2.6.1.1 | UWO80453.1 or UWO80453.1 or UWO82254.1 or UWO81952.1 or UWO81286.1 or UWO81831.1 or UWO82218.1 or UWO80344.1 or UWO80443.1 or UWO80779.1 | -
L-Alanine:2-oxoglutarate aminotransferase | 2-Oxoglutarate + L-Alanine <=> Pyruvate + L-Glutamate | cytosol | 2.6.1.2 | UWO82206.1 | -
L-glutamine:D-fructose-6-phosphate isomerase (deaminating) | L-Glutamine + D-fructose-6-phosphate <=> L-Glutamate + D-Glucosamine phosphate | cytosol | 2.6.1.16 | UWO81292.1 | -
L-Glutamate:NAD+ oxidoreductase (deaminating) | H2O + NAD + L-Glutamate <=> NADH + NH3 + 2-Oxoglutarate + H+ | cytosol | 1.4.1.2, 1.4.1.3, 1.4.1.4 | UWO81355.1 | -
L-Glutamate:NADP+ oxidoreductase (deaminating) | H2O + NADP + L-Glutamate <=> NADPH + NH3 + 2-Oxoglutarate + H+ | cytosol | 1.4.1.3, 1.4.1.4 | UWO81546.1 or UWO81547.1 or UWO80962.1 or UWO80961.1 | -
L-Glutamate:NADP+ oxidoreductase (transaminating) | NADP + 2 L-Glutamate <=> NADPH + 2-Oxoglutarate + L-Glutamine + H+ | cytosol | 1.4.1.13 | UWO80961.1 and UWO80962.1 | -
L-Glutamine amidohydrolase | H2O + L-Glutamine => NH3 + L-Glutamate | cytosol | 3.5.1.2, 3.5.1.38, 6.3.5.4 | UWO81103.1 or UWO81104.1 or UWO80770.1 | -
L-Glutamate:ammonia ligase (ADP-forming) | ATP + NH3 + L-Glutamate => ADP + Phosphate + L-Glutamine + H+ | cytosol | 6.3.1.2 | UWO79699.1 or UWO82209.1 or UWO79700.1 | -
2-(Nomega-L-arginino)succinate arginine-lyase (fumarate-forming) | L-Argininosuccinate <=> L-Arginine + Fumarate | cytosol | 4.3.2.1 | UWO80357.1 | -
L-Aspartate ammonia-lyase | L-Aspartate <=> NH3 + Fumarate | cytosol | 3.5.1.38, 4.3.1.1 | UWO81896.1 | -
L-Aspartate:ammonia ligase (AMP-forming) | ATP + NH3 + L-Aspartate => L-Asparagine + PPi + AMP + 2 H+ | cytosol | 6.3.1.1, 6.3.5.4 | UWO81709.1 | -
L-Asparagine amidohydrolase | H2O + L-Asparagine => NH3 + L-Aspartate | cytosol | 3.5.1.1, 3.5.1.38 | UWO80823.1 | -
aspartate racemase | L-Aspartate <=> D-Aspartate | cytosol | 5.1.1.13 | UWO80413.1 | -
L-aspartate 4-carboxy-lyase (L-alanine-forming) | L-Aspartate + H+ => CO2 + L-Alanine | cytosol | 4.1.1.12 | UWO80862.1 | -
L-Citrulline:L-aspartate ligase (AMP-forming) | Citrulline + ATP + L-Aspartate => PPi + AMP + 2 H+ + L-Argininosuccinate | cytosol | 6.3.4.5 | UWO80035.1 | -